Reactions with no subsystem in Bilophila wadsworthia ATCC 49260 (part 1 of 2)
Subsystem of . (ModelSEED/MicrobiomeNotebooks), a genome-scale metabolic model of Bilophila wadsworthia ATCC 49260. It holds 293 reactions and 247 genes.

reaction | equation | compartment | EC | gene rule | PMID
palmitoyl-lipoteichoic acid synthesis (n=24), linked, glucose substituted | 24 UDP-glucose + Palmitoyllipoteichoic acid (n=24), linked, unsubstituted <-> 24 UDP + Palmitoyllipoteichoic acid (n=24), linked, glucose substituted | cytosol | 2.4.1.52 | MLHPCA_05945 | -
FACOAL160(ISO) | ATP + CoA + fa6 -> PPi + AMP + fa6coa | cytosol | 6.2.1.3 | MLHPCA_01265 or MLHPCA_02380 or MLHPCA_11950 | -
[Acyl-carrier-protein] acetyltransferase | CoA + Myristoyl-ACP <-> Myristoyl-CoA + ACP | cytosol | - | MLHPCA_12460 | -
acyl-[acyl-carrier-protein] synthetase  (n-C16:1) | ATP + ACP + hexadecenoate -> PPi + AMP + 2 H+ + Hexadecenoyl-ACP | cytosol | 6.2.1.20 | MLHPCA_20460 or (MLHPCA_20460 and (MLHPCA_02390 or MLHPCA_07720)) | -
palmitate-[acyl-carrier-protein] ligase | ATP + Palmitate + ACP -> PPi + AMP + 2 H+ + Palmitoyl-ACP | cytosol | 6.2.1.20 | MLHPCA_20460 or MLHPCA_20460 | -
glycerol-3-phosphate acyltransferase (C16:0) | 2 H+ + Glycerol-3-phosphate + Palmitoyl-ACP -> ACP + 1-hexadecanoyl-sn-glycerol 3-phosphate | cytosol | 2.3.1.15 | MLHPCA_02390 or MLHPCA_07720 | -
acyl-[acyl-carrier-protein] synthetase  (n-C8:0) | ATP + octanoate + ACP -> PPi + AMP + H+ + Octanoyl-ACP | cytosol | 6.2.1.20, 6.2.1.47 | MLHPCA_20460 or MLHPCA_20460 | -
laurate-[acyl-carrier-protein] ligase | ATP + ddca + ACP -> PPi + AMP + H+ + Dodecanoyl-ACP | cytosol | 6.2.1.20 | MLHPCA_20460 and MLHPCA_20460 and (MLHPCA_02390 or MLHPCA_07720) | -
glycerol-3-phosphate acyltransferase (C12:0) | Glycerol-3-phosphate + Dodecanoyl-ACP -> ACP + 1-dodecanoyl-sn-glycerol 3-phosphate | cytosol | 2.3.1.15 | MLHPCA_02390 or MLHPCA_07720 | -
acyl-[acyl-carrier-protein] synthetase  (n-C14:1) | ATP + ACP + tetradecenoate -> PPi + AMP + 2 H+ + Tetradecenoyl-ACP | cytosol | 6.2.1.20 | MLHPCA_02390 or MLHPCA_07720 | -
glycerol-3-phosphate acyltransferase (C14:1) | 2 H+ + Glycerol-3-phosphate + Tetradecenoyl-ACP -> ACP + 1-tetradec-7-enoyl-sn-glycerol 3-phosphate | cytosol | 2.3.1.15 | MLHPCA_02390 or MLHPCA_07720 | -
GramNegativeBiomass | 0.0332 DNA + 0.6256 Protein + 0.2202 mRNA + 0.00548423 CoM + 0.00548423 5-O-({[(2S)-1-{[(1S)-1-carboxylato-4-{[(1S)-1-carboxylato-4-{[(1S)-1,3-dicarboxylatopropyl]amino}-4-oxobutyl]amino}-4-oxobutyl]amino}-1-oxopropan-2-yl]oxy}phosphinato)-1-deoxy-1-(8-hydroxy-2,4-dioxo-2H-pyrimido[4,5-b]quinolin-3-id-10(4H)-yl)-D-ribitol + 0.00548423 Calomide + 0.00548423 HTP + 0.00548423 Tetrahydrofolate + 0.00548423 Acetyl-CoA + 0.00548423 CoA + 0.00548423 NAD + 0.00548423 NADH + 0.00548423 NADP + 0.00548423 NADPH + 0.00548423 Succinyl-CoA + 0.00548423 methanofuran b + 0.00548423 Putrescine + 0.00548423 Spermidine + 0.00548423 ACP + 0.0106068 2,3-bis-O-geranylgeranyl-sn-glycero-1-phosphoethanolamine + 0.0106068 (2S)-2,3-bis{[(3R,7R,11R)-3,7,11,15-tetramethylhexadecyl]oxy}propyl (1S,2R,3S,4S,5R,6R)-2,3,4,6-tetrahydroxy-5-(phosphonatooxy)cyclohexyl phosphate + 0.0106068 2,3-O-diphytanyl-sn-glycero-1-phospho-myo-inositol + 0.0106068 2,3-O-phytanyl-sn-glycero-1-phosphoethanolamine + 0.0106068 (2S,8S,12E,16E,20E)-2-azaniumyl-13,17,21,25-tetramethyl-5-oxido-8-{[(2E,6E,10E)-3,7,11,15-tetramethylhexadeca-2,6,10,14-tetraen-1-yl]oxy}-4,6,10-trioxa-5-phosphahexacosa-12,16,20,24-tetraen-1-oate 5-oxide + 0.0106068 (2S,8S,13R,17R,21R)-2-azaniumyl-13,17,21,25-tetramethyl-5-oxido-8-{[(3R,7R,11R)-3,7,11,15-tetramethylhexadecyl]oxy}-4,6,10-trioxa-5-phosphahexacosan-1-oate 5-oxide + 0.00432681 UDP-glucose + 0.00432681 UDP-galactose + 0.00432681 UDP-N-acetyl-D-galactosamine + 0.00432681 UDPglucuronate + 40 ATP + 40 H2O -> 0.00548423 Dimethylbenzimidazole + 0.00548423 Cobinamide + 39.9945 ADP + 0.00548423 apo-ACP + 39.9945 Phosphate + 40 H+ + Biomass | cytosol | - | - | -
2-acyl-glycerophospho-glycerol acyltransferase (n-C18:1) | ATP + octadecenoate + 2-Acyl-sn-glycero-3-phosphoglycerol octadec-11-enoyl -> PPi + AMP + H+ + Phosphatidylglycerol dioctadec-11-enoyl | cytosol | 2.3.1.40 | MLHPCA_20460 or MLHPCA_20460 | -
aminopeptidase | H2O + gly-asp-L <-> Glycine + L-Aspartate | cytosol | 3.4.13.18 | MLHPCA_03730 or MLHPCA_04465 or MLHPCA_03375 or MLHPCA_15645 or MLHPCA_11505 or MLHPCA_20455 or MLHPCA_11505 or MLHPCA_20455 | -
Gly-Phe aminopeptidase | H2O + Gly-Phe <-> Glycine + L-Phenylalanine | cytosol | 3.4.11.2 | MLHPCA_03730 or MLHPCA_04465 or MLHPCA_03375 or MLHPCA_15645 or MLHPCA_11505 or MLHPCA_20455 or MLHPCA_11505 or MLHPCA_20455 | -
aminopeptidase | H2O + L-alanylglycine <-> Glycine + L-Alanine | cytosol | 3.4.13.18 | MLHPCA_03730 or MLHPCA_04465 or MLHPCA_03375 or MLHPCA_15645 or MLHPCA_11505 or MLHPCA_20455 or MLHPCA_11505 or MLHPCA_20455 | -
Gly-Try aminopeptidase | H2O + Gly-Tyr <-> Glycine + L-Tyrosine | cytosol | 3.4.11.2 | MLHPCA_03730 or MLHPCA_04465 or MLHPCA_03375 or MLHPCA_15645 or MLHPCA_11505 or MLHPCA_20455 or MLHPCA_11505 or MLHPCA_20455 | -
aminopeptidase | H2O + Gly-Gln <-> Glycine + L-Glutamine | cytosol | 3.4.13.18 | MLHPCA_03730 or MLHPCA_04465 or MLHPCA_03375 or MLHPCA_15645 or MLHPCA_11505 or MLHPCA_20455 or MLHPCA_11505 or MLHPCA_20455 | -
Gly-Cys aminopeptidase | H2O + Gly-Cys <-> Glycine + L-Cysteine | cytosol | 3.4.11.2 | MLHPCA_03730 or MLHPCA_04465 or MLHPCA_03375 or MLHPCA_15645 or MLHPCA_11505 or MLHPCA_20455 or MLHPCA_11505 or MLHPCA_20455 | -
methionyl aminopeptidase | H2O + gly-glu-L <-> L-Glutamate + Glycine | cytosol | - | MLHPCA_03730 or MLHPCA_04465 or MLHPCA_03375 or MLHPCA_15645 or MLHPCA_11505 or MLHPCA_20455 or MLHPCA_11505 or MLHPCA_20455 | -
10-Formyltetrahydrofolate:L-glutamate ligase (ADP-forming) | ATP + L-Glutamate + 10-Formyltetrahydrofolate -> ADP + Phosphate + H+ + 10-Formyl-THF-L-glutamate | cytosol | 6.3.2.12, 6.3.2.17 | MLHPCA_15505 and MLHPCA_15505 | -
Protein synthesis (B. subtilis) | 0.760143 L-Alanine + 27.7021 H2O + 35.617 ATP + 0.437749 L-Arginine + 0.356744 L-Asparagine + 0.356744 L-Aspartate + 0.135503 L-Cysteine + 0.38947 L-Glutamine + 0.38947 L-Glutamate + 0.9066 Glycine + 0.140237 L-Histidine + 0.429905 L-Isoleucine + 0.666697 L-Leucine + 0.507799 L-Lysine + 0.227461 L-Methionine + 0.274117 L-Phenylalanine + 0.327128 L-Proline + 0.319284 L-Serine + 0.375405 L-Threonine + 0.0841142 L-Tryptophan + 0.204066 L-Tyrosine + 0.626262 L-Valine -> Protein + 35.617 ADP + 35.617 Phosphate + 35.617 H+ | cytosol | - | MLHPCA_04400 and MLHPCA_04455 and MLHPCA_04820 and MLHPCA_04470 and MLHPCA_04495 and MLHPCA_00765 and MLHPCA_17215 and MLHPCA_00135 and MLHPCA_04415 and MLHPCA_02785 and MLHPCA_12440 and MLHPCA_00480 and MLHPCA_17560 and MLHPCA_07200 and MLHPCA_07825 and MLHPCA_04355 and MLHPCA_04435 and (MLHPCA_00525 or MLHPCA_17545) and MLHPCA_04375 and MLHPCA_04425 and MLHPCA_11355 and MLHPCA_06215 and MLHPCA_05000 and MLHPCA_04125 and MLHPCA_14040 and MLHPCA_04390 and MLHPCA_04385 and MLHPCA_06225 and MLHPCA_04450 and MLHPCA_17380 and MLHPCA_04420 and MLHPCA_04115 and MLHPCA_04475 and MLHPCA_07230 and MLHPCA_03600 and MLHPCA_04480 and MLHPCA_04380 and MLHPCA_04145 and MLHPCA_04360 and MLHPCA_17680 and MLHPCA_04365 and MLHPCA_13955 and MLHPCA_04225 and MLHPCA_02790 and MLHPCA_04120 and MLHPCA_08585 and MLHPCA_08625 and MLHPCA_04220 and MLHPCA_04395 and MLHPCA_00650 and MLHPCA_00475 and (MLHPCA_08510 or MLHPCA_08685 or MLHPCA_17150) and MLHPCA_17555 and MLHPCA_04485 and MLHPCA_14340 and MLHPCA_04405 and MLHPCA_01670 and MLHPCA_08590 and MLHPCA_07700 and MLHPCA_08245 and MLHPCA_04110 and MLHPCA_04430 and MLHPCA_17550 and (MLHPCA_01745 or MLHPCA_21660) and MLHPCA_15625 and MLHPCA_07765 and MLHPCA_04370 and MLHPCA_15280 and MLHPCA_11360 and MLHPCA_04445 and MLHPCA_04440 and MLHPCA_04410 and MLHPCA_04815 and MLHPCA_01190 and MLHPCA_06210 and MLHPCA_01350 and MLHPCA_11365 and MLHPCA_07225 | -
methionyl aminopeptidase | H2O + ala-L-glu-L <-> L-Glutamate + L-Alanine | cytosol | - | MLHPCA_03730 or MLHPCA_04465 or MLHPCA_03375 or MLHPCA_15645 or MLHPCA_11505 or MLHPCA_20455 or MLHPCA_11505 or MLHPCA_20455 | -
methionyl aminopeptidase | H2O + ala-L-Thr-L <-> L-Alanine + L-Threonine | cytosol | - | MLHPCA_03730 or MLHPCA_04465 or MLHPCA_03375 or MLHPCA_15645 or MLHPCA_11505 or MLHPCA_20455 or MLHPCA_11505 or MLHPCA_20455 | -
aminopeptidase | H2O + Ala-Gln <-> L-Alanine + L-Glutamine | cytosol | 3.4.13.18 | MLHPCA_03375 or MLHPCA_15645 | -
aminopeptidase | H2O + ala-L-asp-L <-> L-Alanine + L-Aspartate | cytosol | 3.4.13.18 | MLHPCA_03730 or MLHPCA_04465 or MLHPCA_03375 or MLHPCA_15645 or MLHPCA_11505 or MLHPCA_20455 or MLHPCA_11505 or MLHPCA_20455 | -
aminopeptidase | H2O + Ala-His <-> L-Alanine + L-Histidine | cytosol | 3.4.13.18 | MLHPCA_03730 or MLHPCA_04465 or MLHPCA_03375 or MLHPCA_15645 or MLHPCA_11505 or MLHPCA_20455 or MLHPCA_11505 or MLHPCA_20455 | -
methionyl aminopeptidase | H2O + H+ + met-L-ala-L <-> L-Alanine + L-Methionine | cytosol | - | MLHPCA_03730 or MLHPCA_04465 or MLHPCA_03375 or MLHPCA_15645 or MLHPCA_11505 or MLHPCA_20455 or MLHPCA_11505 or MLHPCA_20455 | -
aminopeptidase | H2O + Gly-Met <-> Glycine + L-Methionine | cytosol | 3.4.13.18 | MLHPCA_03730 or MLHPCA_04465 or MLHPCA_03375 or MLHPCA_15645 or MLHPCA_11505 or MLHPCA_20455 or MLHPCA_11505 or MLHPCA_20455 | -
Gly-Leu aminopeptidase | H2O + Gly-Leu <-> Glycine + L-Leucine | cytosol | 3.4.11.2 | MLHPCA_03730 or MLHPCA_04465 or MLHPCA_03375 or MLHPCA_15645 or MLHPCA_11505 or MLHPCA_20455 or MLHPCA_11505 or MLHPCA_20455 | -
methionyl aminopeptidase | H2O + gly-asn-L <-> Glycine + L-Asparagine | cytosol | - | MLHPCA_03730 or MLHPCA_04465 or MLHPCA_03375 or MLHPCA_15645 or MLHPCA_11505 or MLHPCA_20455 or MLHPCA_11505 or MLHPCA_20455 | -
7-mercaptoheptanoate synthase | 7-oxoheptanoic acid + NADH + H+ + L-Cysteine -> 7-mercaptoheptanoic acid + NAD + L-Serine | cytosol | - | - | -
isohexadecanoyl-CDPdiacylglycerol-serine O-phosphatidyltransferase | L-Serine + CDP-1,2-diisohexadecanoylglycerol -> CMP + 2 H+ + Diisohexadecanoylphosphatidylserine | cytosol | 2.7.8.8 | MLHPCA_03345 | -
isohexadecanoyl-phosphatidylserine decarboxylase | 2 H+ + Diisohexadecanoylphosphatidylserine -> CO2 + Diisohexadecanoylphosphatidylethanolamine | cytosol | 4.1.1.65 | MLHPCA_03340 | -
isotetradecanoyl-CDPdiacylglycerol-serine O-phosphatidyltransferase | L-Serine + CDP-1,2-diisotetradecanoylglycerol -> CMP + 2 H+ + Diisotetradecanoylphosphatidylserine | cytosol | 2.7.8.8 | MLHPCA_03345 | -
isotetradecanoyl-phosphatidylserine decarboxylase | 2 H+ + Diisotetradecanoylphosphatidylserine -> CO2 + Diisotetradecanoylphosphatidylethanolamine | cytosol | 4.1.1.65 | MLHPCA_03340 | -
Phosphatidylserine syntase (n-C14:0) | L-Serine + CDP-1,2-ditetradecanoylglycerol -> CMP + 2 H+ + phosphatidylserine ditetradecanoyl | cytosol | 2.7.8.8 | MLHPCA_03345 | -
Phosphatidylserine decarboxylase (n-C14:0) | 2 H+ + phosphatidylserine ditetradecanoyl -> CO2 + phosphatidylethanolamine ditetradecanoyl | cytosol | 4.1.1.65 | MLHPCA_03340 | -
Phosphatidylserine syntase (n-C16:1) | L-Serine + CDP-1,2-dihexadec-9-enoylglycerol -> CMP + 2 H+ + phosphatidylserine dihexadec-9-enoyl | cytosol | 2.7.8.8 | MLHPCA_03345 | -
Phosphatidylserine decarboxylase (n-C16:1) | 2 H+ + phosphatidylserine dihexadec-9-enoyl -> CO2 + phosphatidylethanolamine dihexadec-9enoyl | cytosol | 4.1.1.65 | MLHPCA_03340 | -
anteisopentadecanoyl-CDPdiacylglycerol-serine O-phosphatidyltransferase | L-Serine + CDP-1,2-dianteisopentadecanoylglycerol -> CMP + 2 H+ + Dianteisopentadecanoylphosphatidylserine | cytosol | 2.7.8.8 | MLHPCA_03345 | -
anteisopentadecanoyl-phosphatidylserine decarboxylase | 2 H+ + Dianteisopentadecanoylphosphatidylserine -> CO2 + Dianteisopentadecanoylphosphatidylethanolamine | cytosol | 4.1.1.65 | MLHPCA_03340 | -
anteisoheptadecanoyl-CDPdiacylglycerol-serine O-phosphatidyltransferase | L-Serine + CDP-1,2-dianteisoheptadecanoylglycerol -> CMP + 2 H+ + Dianteisoheptadecanoylphosphatidylserine | cytosol | 2.7.8.8 | MLHPCA_03345 | -
anteisoheptadecanoyl-phosphatidylserine decarboxylase | 2 H+ + Dianteisoheptadecanoylphosphatidylserine -> CO2 + Dianteisoheptadecanoylphosphatidylethanolamine | cytosol | 4.1.1.65 | MLHPCA_03340 | -
Phosphatidylserine syntase (n-C18:0) | L-Serine + CDP-1,2-dioctadecanoylglycerol -> CMP + 2 H+ + phosphatidylserine dioctadecanoyl | cytosol | 2.7.8.8 | MLHPCA_03345 | -
Phosphatidylserine decarboxylase (n-C18:0) | 2 H+ + phosphatidylserine dioctadecanoyl -> CO2 + phosphatidylethanolamine dioctadecanoyl | cytosol | 4.1.1.65 | MLHPCA_03340 | -
Phosphatidylserine syntase (n-C12:0) | L-Serine + CDP-1,2-didodecanoylglycerol -> CMP + 2 H+ + phosphatidylserine didodecanoyl | cytosol | 2.7.8.8 | MLHPCA_03345 | -
Phosphatidylserine decarboxylase (n-C12:0) | 2 H+ + phosphatidylserine didodecanoyl -> CO2 + phosphatidylethanolamine didodecanoyl | cytosol | 4.1.1.65 | MLHPCA_03340 | -
isopentadecanoyl-CDPdiacylglycerol-serine O-phosphatidyltransferase | L-Serine + CDP-1,2-diisopentadecanoylglycerol -> CMP + 2 H+ + Diisopentadecanoylphosphatidylserine | cytosol | 2.7.8.8 | MLHPCA_03345 | -
isopentadecanoyl-phosphatidylserine decarboxylase | 2 H+ + Diisopentadecanoylphosphatidylserine -> CO2 + Diisopentadecanoylphosphatidylethanolamine | cytosol | 4.1.1.65 | MLHPCA_03340 | -
isoheptadecanoyl-CDPdiacylglycerol-serine O-phosphatidyltransferase | L-Serine + CDP-1,2-diisoheptadecanoylglycerol -> CMP + 2 H+ + Diisoheptadecanoylphosphatidylserine | cytosol | 2.7.8.8 | MLHPCA_03345 | -
isoheptadecanoyl-phosphatidylserine decarboxylase | 2 H+ + Diisoheptadecanoylphosphatidylserine -> CO2 + Diisoheptadecanoylphosphatidylethanolamine | cytosol | 4.1.1.65 | MLHPCA_03340 | -
Phosphatidylserine syntase (n-C18:1) | L-Serine + CDP-1,2-dioctadec-11-enoylglycerol -> CMP + 2 H+ + phosphatidylserine dioctadec-11-enoyl | cytosol | 2.7.8.8 | MLHPCA_03345 | -
Phosphatidylserine decarboxylase (n-C18:1) | 2 H+ + phosphatidylserine dioctadec-11-enoyl -> CO2 + phosphatidylethanolamine dioctadec-11-enoyl | cytosol | 4.1.1.65 | MLHPCA_03340 | -
Glycerophosphodiester phosphodiesterase (Glycerophosphoserine) | H2O + Glycerophosphoserine <-> L-Serine + H+ + Glycerol-3-phosphate | cytosol | 3.1.4.46 | MLHPCA_01100 | -
Phosphatidylserine syntase (n-C14:1) | L-Serine + CDP-1,2-ditetradec-7-enoylglycerol -> CMP + 2 H+ + phosphatidylserine ditetradec-7-enoyl | cytosol | 2.7.8.8 | MLHPCA_03345 | -
Phosphatidylserine decarboxylase (n-C14:1) | 2 H+ + phosphatidylserine ditetradec-7-enoyl -> CO2 + phosphatidylethanolamine ditetradec-7-enoyl | cytosol | 4.1.1.65 | MLHPCA_03340 | -
Phosphatidylserine syntase (n-C16:0) | L-Serine + CDP-1,2-dihexadecanoylglycerol -> CMP + 2 H+ + phosphatidylserine dihexadecanoyl | cytosol | 2.7.8.8 | MLHPCA_03345 | -
Phosphatidylserine decarboxylase (n-C16:0) | 2 H+ + phosphatidylserine dihexadecanoyl -> CO2 + phosphatidylethanolamine dihexadecanoyl | cytosol | 4.1.1.65 | MLHPCA_03340 | -
apolipoprotein N-acyltransferase (phosphatidylethanolamine, periplasm) | applipoprotein + phosphatidylethanolamine dihexadecanoyl <-> H+ + Lipoprotein + 2-Acyl-sn-glycero-3-phosphoethanolamine (n-C16:0) | cytosol | - | MLHPCA_01530 or MLHPCA_01530 | -
apolipoprotein N-acyltransferase (phosphatidylglycerol, periplasm) | applipoprotein + Phosphatidylglycerol dihexadecanoyl <-> H+ + Lipoprotein + 2-Acyl-sn-glycero-3-phosphoglycerol hexadecanoyl | cytosol | - | MLHPCA_01530 or MLHPCA_01530 | -
2-acyl-glycerophospho-glycerol acyltransferase (n-C16:0) | ATP + Palmitate + 2-Acyl-sn-glycero-3-phosphoglycerol hexadecanoyl -> PPi + AMP + H+ + Phosphatidylglycerol dihexadecanoyl | cytosol | 2.3.1.40 | MLHPCA_20460 or MLHPCA_20460 | -
2-acyl-glycerophospho-ethanolamine acyltransferase (n-C16:0) | ATP + Palmitate + 2-Acyl-sn-glycero-3-phosphoethanolamine (n-C16:0) -> PPi + AMP + H+ + phosphatidylethanolamine dihexadecanoyl | cytosol | 2.3.1.40 | MLHPCA_20460 or MLHPCA_20460 | -
isopentadecanoyl-CDPdiacylglycerol:sn-glycerol-3-phosphate 3-phosphatidyltransferase | Glycerol-3-phosphate + CDP-1,2-diisopentadecanoylglycerol <-> CMP + Diisopentadecanoylphosphatidylglycerophosphate | cytosol | 2.7.8.5 | MLHPCA_12970 | -
isopentadecanoyl-Phosphatidylglycerophosphate phosphohydrolase | H2O + Diisopentadecanoylphosphatidylglycerophosphate -> Phosphate + H+ + Diisopentadecanoylphosphatidylglycerol | cytosol | 3.1.3.27 | MLHPCA_10695 | -
anteisopentadecanoyl-CDPdiacylglycerol:sn-glycerol-3-phosphate 3-phosphatidyltransferase | Glycerol-3-phosphate + CDP-1,2-dianteisopentadecanoylglycerol <-> CMP + Dianteisopentadecanoylphosphatidylglycerophosphate | cytosol | 2.7.8.5 | MLHPCA_12970 | -
anteisopentadecanoyl-Phosphatidylglycerophosphate phosphohydrolase | H2O + Dianteisopentadecanoylphosphatidylglycerophosphate -> Phosphate + H+ + Dianteisopentadecanoylphosphatidylglycerol | cytosol | 3.1.3.27 | MLHPCA_10695 | -
Phosphatidylglycerol synthase (n-C16:0) | Glycerol-3-phosphate + CDP-1,2-dihexadecanoylglycerol <-> CMP + Phosphatidylglycerophosphate dihexadecanoyl | cytosol | 2.7.8.5 | MLHPCA_12970 | -
phosphatidylglycerol phosphate phosphatase (n-C16:0) | H2O + Phosphatidylglycerophosphate dihexadecanoyl -> Phosphate + H+ + Phosphatidylglycerol dihexadecanoyl | cytosol | 3.1.3.27 | MLHPCA_10695 | -
Phosphatidylglycerol synthase (n-C18:1) | Glycerol-3-phosphate + CDP-1,2-dioctadec-11-enoylglycerol <-> CMP + Phosphatidylglycerophosphate dioctadec-11-enoyl | cytosol | 2.7.8.5 | MLHPCA_12970 | -
phosphatidylglycerol phosphate phosphatase (n-C18:1) | H2O + Phosphatidylglycerophosphate dioctadec-11-enoyl -> Phosphate + H+ + Phosphatidylglycerol dioctadec-11-enoyl | cytosol | 3.1.3.27 | MLHPCA_10695 | -
isohexadecanoyl-CDPdiacylglycerol:sn-glycerol-3-phosphate 3-phosphatidyltransferase | Glycerol-3-phosphate + CDP-1,2-diisohexadecanoylglycerol <-> CMP + Diisohexadecanoylphosphatidylglycerophosphate | cytosol | 2.7.8.5 | MLHPCA_12970 | -
isohexadecanoyl-Phosphatidylglycerophosphate phosphohydrolase | H2O + Diisohexadecanoylphosphatidylglycerophosphate -> Phosphate + H+ + Diisohexadecanoylphosphatidylglycerol | cytosol | 3.1.3.27 | MLHPCA_10695 | -
glycerol-3-phosphate dehydrogenase (menaquinone-8) | Glycerol-3-phosphate + Menaquinone 8 -> Glycerone-phosphate + Menaquinol 8 | cytosol | 1.1.99.5 | MLHPCA_00215 and MLHPCA_00210 | -
Glycerone phosphate phosphohydrolase (alkaline optimum) | H2O + Glycerone-phosphate -> Phosphate + Glycerone | cytosol | 3.1.3.1, 3.1.3.2 | MLHPCA_08780 or MLHPCA_14730 | -
fumarate reductase | Fumarate + Menaquinol 8 <-> Succinate + Menaquinone 8 | cytosol | 1.3.99.1 | MLHPCA_05470 or MLHPCA_03255 | -
fumarate reductase | Fumarate + 2-Demethylmenaquinol 8 <-> Succinate + 2-Demethylmenaquinone 8 | cytosol | 1.3.99.1 | MLHPCA_05470 or MLHPCA_03255 | -
quinone reductase | NADH + H+ + 2-Demethylmenaquinone 8 -> NAD + 2-Demethylmenaquinol 8 | cytosol | 1.6.5.2, 1.6.5.3 | MLHPCA_01170 | -
Trimethylamine N-oxide reductase (demethylmenaquinol 8) | H+ + (CH3)3NO + 2-Demethylmenaquinol 8 <-> H2O + (CH3)3N + 2-Demethylmenaquinone 8 | cytosol | - | MLHPCA_13100 and MLHPCA_13105 and MLHPCA_13095 | -
Dimethyl sulfoxide reductase (Demethylmenaquinol 8) | DMSO + 2-Demethylmenaquinol 8 <-> H2O + Methyl sulfide + 2-Demethylmenaquinone 8 | cytosol | - | MLHPCA_13100 and MLHPCA_13105 and MLHPCA_13095 | -
Dimethyl sulfoxide reductase (Menaquinol 8) | DMSO + Menaquinol 8 <-> H2O + Methyl sulfide + Menaquinone 8 | cytosol | - | MLHPCA_13100 and MLHPCA_13105 and MLHPCA_13095 | -
NADH dehydrogenase (menaquinone-8 & 0 protons) | NADH + H+ + Menaquinone 8 -> NAD + Menaquinol 8 | cytosol | 1.6.5.3 | MLHPCA_01170 | -
Glycolate oxidase | Glycolate + Menaquinone 8 -> Glyoxalate + Menaquinol 8 | cytosol | - | MLHPCA_01805 or MLHPCA_13925 or MLHPCA_15250 or MLHPCA_19810 | -
aldehyde dehydrogenase (glyoxylate, NAD) | H2O + NAD + Glyoxalate <-> NADH + 2 H+ + Oxalate | cytosol | - | MLHPCA_01490 or MLHPCA_10200 | -
RXN-13329 | NH3 + Glyoxalate -> H2O + Iminoglycine | cytosol | - | - | -
Glycolate oxidase | Glycolate + 2-Demethylmenaquinone 8 -> Glyoxalate + 2-Demethylmenaquinol 8 | cytosol | - | MLHPCA_01805 or MLHPCA_13925 or MLHPCA_15250 or MLHPCA_19810 | -
Phosphatidylglycerol synthase (n-C18:0) | Glycerol-3-phosphate + CDP-1,2-dioctadecanoylglycerol <-> CMP + Phosphatidylglycerophosphate dioctadecanoyl | cytosol | 2.7.8.5 | MLHPCA_12970 | -
phosphatidylglycerol phosphate phosphatase (n-C18:0) | H2O + Phosphatidylglycerophosphate dioctadecanoyl -> Phosphate + H+ + Phosphatidylglycerol dioctadecanoyl | cytosol | 3.1.3.27 | MLHPCA_10695 | -
Phosphatidylglycerol synthase (n-C14:1) | Glycerol-3-phosphate + CDP-1,2-ditetradec-7-enoylglycerol <-> CMP + Phosphatidylglycerophosphate ditetradec-7-enoyl | cytosol | 2.7.8.5 | MLHPCA_12970 | -
phosphatidylglycerol phosphate phosphatase (n-C14:1) | H2O + Phosphatidylglycerophosphate ditetradec-7-enoyl -> Phosphate + H+ + Phosphatidylglycerol ditetradec-7-enoyl | cytosol | 3.1.3.27 | MLHPCA_10695 | -
anteisoheptadecanoyl-CDPdiacylglycerol:sn-glycerol-3-phosphate 3-phosphatidyltransferase | Glycerol-3-phosphate + CDP-1,2-dianteisoheptadecanoylglycerol <-> CMP + Dianteisoheptadecanoylphosphatidylglycerophosphate | cytosol | 2.7.8.5 | MLHPCA_12970 | -
anteisoheptadecanoyl-Phosphatidylglycerophosphate phosphohydrolase | H2O + Dianteisoheptadecanoylphosphatidylglycerophosphate -> Phosphate + H+ + Dianteisoheptadecanoylphosphatidylglycerol | cytosol | 3.1.3.27 | MLHPCA_10695 | -
Phosphatidylglycerol synthase (n-C14:0) | Glycerol-3-phosphate + CDP-1,2-ditetradecanoylglycerol <-> CMP + Phosphatidylglycerophosphate ditetradecanoyl | cytosol | 2.7.8.5 | MLHPCA_12970 | -
phosphatidylglycerol phosphate phosphatase (n-C14:0) | H2O + Phosphatidylglycerophosphate ditetradecanoyl -> Phosphate + H+ + Phosphatidylglycerol ditetradecanoyl | cytosol | 3.1.3.27 | MLHPCA_10695 | -
isoheptadecanoyl-CDPdiacylglycerol:sn-glycerol-3-phosphate 3-phosphatidyltransferase | Glycerol-3-phosphate + CDP-1,2-diisoheptadecanoylglycerol <-> CMP + Diisoheptadecanoylphosphatidylglycerophosphate | cytosol | 2.7.8.5 | MLHPCA_12970 | -
isoheptadecanoyl-Phosphatidylglycerophosphate phosphohydrolase | H2O + Diisoheptadecanoylphosphatidylglycerophosphate -> Phosphate + H+ + Diisoheptadecanoylphosphatidylglycerol | cytosol | 3.1.3.27 | MLHPCA_10695 | -
isotetradecanoyl-CDPdiacylglycerol:sn-glycerol-3-phosphate 3-phosphatidyltransferase | Glycerol-3-phosphate + CDP-1,2-diisotetradecanoylglycerol <-> CMP + Diisotetradecanoylphosphatidylglycerophosphate | cytosol | 2.7.8.5 | MLHPCA_12970 | -
isotetradecanoyl-Phosphatidylglycerophosphate phosphohydrolase | H2O + Diisotetradecanoylphosphatidylglycerophosphate -> Phosphate + H+ + Diisotetradecanoylphosphatidylglycerol | cytosol | 3.1.3.27 | MLHPCA_10695 | -
Phosphatidylglycerol synthase (n-C12:0) | Glycerol-3-phosphate + CDP-1,2-didodecanoylglycerol <-> CMP + Phosphatidylglycerophosphate didodecanoyl | cytosol | 2.7.8.5 | MLHPCA_12970 | -
phosphatidylglycerol phosphate phosphatase (n-C14:0) | H2O + Phosphatidylglycerophosphate didodecanoyl -> Phosphate + H+ + Phosphatidylglycerol didodecanoyl | cytosol | 3.1.3.27 | MLHPCA_10695 | -
Phosphatidylglycerol synthase (n-C16:1) | Glycerol-3-phosphate + CDP-1,2-dihexadec-9-enoylglycerol <-> CMP + Phosphatidylglycerophosphate dihexadec-9-enoyl | cytosol | 2.7.8.5 | MLHPCA_12970 | -
phosphatidylglycerol phosphate phosphatase (n-C16:1) | H2O + Phosphatidylglycerophosphate dihexadec-9-enoyl -> Phosphate + H+ + Phosphatidylglycerol dihexadec-9-enoyl | cytosol | 3.1.3.27 | MLHPCA_10695 | -
L-allo-threonine dehydrogenase | NADP + L-Allothreonine <-> NADPH + H+ + L-2-Amino-acetoacetate | cytosol | - | MLHPCA_02685 | -
succinate dehyrdogenase | FADH2 + Ubiquinone-8 -> FAD + H+ + Ubiquinol-8 | cytosol | - | MLHPCA_05470 | -
1-tetradecanoyl-sn-glycerol 3-phosphate O-acyltransferase (n-C14:0) | H+ + Myristoyl-ACP + 1-tetradecanoyl-sn-glycerol 3-phosphate -> ACP + 1,2-ditetradecanoyl-sn-glycerol 3-phosphate | cytosol | 2.3.1.51 | MLHPCA_06920 | -
CDP-diacylglycerol synthetase (n-C14:0) | CTP + 1,2-ditetradecanoyl-sn-glycerol 3-phosphate -> PPi + H+ + CDP-1,2-ditetradecanoylglycerol | cytosol | 2.7.7.41 | MLHPCA_08285 | -
2-acyl-glycerophospho-ethanolamine acyltransferase (n-C14:1) | ATP + tetradecenoate + 2-Acyl-sn-glycero-3-phosphoethanolamine tetradec-7-enoyl -> PPi + AMP + H+ + phosphatidylethanolamine ditetradec-7-enoyl | cytosol | 2.3.1.40 | MLHPCA_20460 or MLHPCA_20460 | -
2-Methyl-3-oxopropanoate:NAD+ oxidoreductase (CoA-propanoylating) | NAD + CoA + 3-Oxo-2-methylpropanoate <-> NADH + CO2 + Propionyl-CoA | cytosol | 1.2.1.27 | MLHPCA_00510 | -
Methyltransferase | S-Adenosyl-L-methionine + Tetrahydropteroyltri-L-glutamate -> S-Adenosyl-homocysteine + H+ + 5-Methyltetrahydropteroyltri-L-glutamate | cytosol | 2.1.1.- | MLHPCA_13440 | -
Cobalt-precorrin-2 C(20)-methyltransferase | S-Adenosyl-L-methionine + 2 H+ + Cobalt-precorrin 2 <-> S-Adenosyl-homocysteine + Cobalt-precorrin 3 | cytosol | 2.1.1.151 | MLHPCA_15155 or MLHPCA_18190 | -
S-adenosyl-L-methionine:(E)-prop-1-ene-1,2,3-tricarboxylate 2'-O-methyltransferase | S-Adenosyl-L-methionine + trans-Aconitate <-> S-Adenosyl-homocysteine + (E)-3-(Methoxycarbonyl)pent-2-enedioate | cytosol | 2.1.1.144 | MLHPCA_17665 | -
diacylglycerol kinase (n-C14:1) | ATP + 1,2-Diacyl-sn-glycerol ditetradec-7-enoyl -> ADP + 1,2-ditetradec-7-enoyl-sn-glycerol 3-phosphate | cytosol | 2.7.1.107 | MLHPCA_08695 | -
CDP-diacylglycerol synthetase (n-C14:1) | CTP + 1,2-ditetradec-7-enoyl-sn-glycerol 3-phosphate -> PPi + H+ + CDP-1,2-ditetradec-7-enoylglycerol | cytosol | 2.7.7.41 | MLHPCA_08285 | -
anteisoheptadecanoyl-Diacylglycerol kinase | ATP + 1,2-Dianteisoheptadecanoyl-sn-glycerol <-> ADP + 1,2-dianteisoheptadecanoyl-sn-glycerol 3-phosphate | cytosol | 2.7.1.107 | MLHPCA_08695 | -
anteisoheptadecanoyl-phosphatidate cytidylyltransferase | CTP + 1,2-dianteisoheptadecanoyl-sn-glycerol 3-phosphate -> PPi + H+ + CDP-1,2-dianteisoheptadecanoylglycerol | cytosol | 2.7.7.41 | MLHPCA_08285 | -
6-methyl-trans-oct-2-enoyl-ACP:NAD+ oxidoreductase (A-specific) | NADH + H+ + 6-methyl-trans-oct-2-enoyl-ACP -> NAD + 6-methyl-octanoyl-ACP | cytosol | 1.3.1.0 | MLHPCA_06895 | -
Glycerophosphodiester phosphodiesterase (Glycerophosphoglycerol) | H2O + Glycerophosphoglycerol -> H+ + Glycerol-3-phosphate + Glycerol | cytosol | 3.1.4.46 | MLHPCA_01100 | -
2-acyl-glycerophospho-ethanolamine acyltransferase (n-C18:0) | ATP + ocdca + 2-Acyl-sn-glycero-3-phosphoethanolamine (n-C18:0) -> PPi + AMP + H+ + phosphatidylethanolamine dioctadecanoyl | cytosol | 2.3.1.40 | MLHPCA_20460 or MLHPCA_20460 | -
2-acyl-glycerophospho-glycerol acyltransferase (n-C18:0) | ATP + ocdca + 2-Acyl-sn-glycero-3-phosphoglycerol octadecanoyl -> PPi + AMP + H+ + Phosphatidylglycerol dioctadecanoyl | cytosol | 2.3.1.40 | MLHPCA_20460 or MLHPCA_20460 | -
12-methyl-trans-tetra-dec-2-enoyl-ACP:NAD+ oxidoreductase (A-specific) | NADH + H+ + 12-methyl-trans-tetra-dec-2-enoyl-ACP -> NAD + 12-methyl-tetra-decanoyl-ACP | cytosol | 1.3.1.0 | MLHPCA_06895 | -
Spermidine acetyltransferase (N8) | Acetyl-CoA + Spermidine -> CoA + H+ + N8-Acetylspermidine | cytosol | 2.3.1.57 | MLHPCA_15695 | -
13-methyl-3-oxo-tetra-decanoyl-ACP:NADP+ oxidoreductase | NADPH + H+ + 13-methyl-3-oxo-tetra-decanoyl-ACP <-> NADP + 13-methyl-3-hydroxy-tetra-decanoyl-ACP | cytosol | 1.1.1.0 | MLHPCA_02415 or MLHPCA_07715 or MLHPCA_22200 | -
ATP:L-selenomethione S-adenosyltransferase | H2O + ATP + Selenomethionine -> Phosphate + PPi + H+ + Se-Adenosylselenomethionine | cytosol | 2.5.1.6 | MLHPCA_01580 | -
8-methyl-3-oxo-nonanoyl-ACP:NADP+ oxidoreductase | NADPH + H+ + 8-methyl-3-oxo-nonanoyl-ACP <-> NADP + 8-methyl-3-hydroxy-nonanoyl-ACP | cytosol | 1.1.1.0 | MLHPCA_02415 or MLHPCA_07715 or MLHPCA_22200 | -
NAD kinase (dTTP) | NAD + TTP -> NADP + H+ + dTDP | cytosol | 2.7.1.23 | MLHPCA_17365 | -
methionyl aminopeptidase | H2O + gly-pro-L -> Glycine + L-Proline | cytosol | - | MLHPCA_03730 or MLHPCA_04465 or MLHPCA_03375 or MLHPCA_15645 or MLHPCA_11505 or MLHPCA_20455 or MLHPCA_11505 or MLHPCA_20455 | -
proline oxidase | L-Proline + Ubiquinone-8 -> H+ + 1-Pyrroline-5-carboxylate + Ubiquinol-8 | cytosol | 1.5.1.2 | MLHPCA_19860 | -
FACOAL150(anteiso) | ATP + CoA + fa4 -> PPi + AMP + fa4coa | cytosol | 6.2.1.3 | MLHPCA_01265 or MLHPCA_02380 or MLHPCA_11950 | -
isopentadecanoyl-Diacylglycerol kinase | ATP + 1,2-Diisopentadecanoyl-sn-glycerol <-> ADP + 1,2-diisopentadecanoyl-sn-glycerol 3-phosphate | cytosol | 2.7.1.107 | MLHPCA_08695 | -
isopentadecanoyl-phosphatidate cytidylyltransferase | CTP + 1,2-diisopentadecanoyl-sn-glycerol 3-phosphate -> PPi + H+ + CDP-1,2-diisopentadecanoylglycerol | cytosol | 2.7.7.41 | MLHPCA_08285 | -
8-methyl-trans-dec-2-enoyl-ACP:NAD+ oxidoreductase (A-specific) | NADH + H+ + 8-methyl-trans-dec-2-enoyl-ACP -> NAD + 8-methyl-decanoyl-ACP | cytosol | 1.3.1.0 | MLHPCA_06895 | -
diacylglycerol kinase (n-C18:1) | ATP + 1,2-Diacyl-sn-glycerol dioctadec-11-enoyl <-> ADP + 1,2-dioctadec-11-enoyl-sn-glycerol 3-phosphate | cytosol | 2.7.1.107 | MLHPCA_08695 | -
CDP-diacylglycerol synthetase (n-C18:1) | CTP + 1,2-dioctadec-11-enoyl-sn-glycerol 3-phosphate -> PPi + H+ + CDP-1,2-dioctadec-11-enoylglycerol | cytosol | 2.7.7.41 | MLHPCA_08285 | -
diacylglycerol kinase (n-C16:0) | ATP + 1,2-Diacyl-sn-glycerol dihexadecanoyl -> ADP + 1,2-dihexadecanoyl-sn-glycerol 3-phosphate | cytosol | 2.7.1.107 | MLHPCA_08695 | -
CDP-diacylglycerol synthetase (n-C16:0) | CTP + 1,2-dihexadecanoyl-sn-glycerol 3-phosphate -> PPi + H+ + CDP-1,2-dihexadecanoylglycerol | cytosol | 2.7.7.41 | MLHPCA_08285 | -
14-methyl-trans-pentadec-2-enoyl-ACP:NAD+ oxidoreductase (A-specific) | NADH + H+ + 14-methyl-trans-pentadec-2-enoyl-ACP -> NAD + 14-methyl-pentadecanoyl-ACP | cytosol | 1.3.1.0 | MLHPCA_06895 | -
4-methyl-3-oxo-pentanoyl-ACP:NADP+ oxidoreductase | NADPH + H+ + 4-methyl-3-oxo-pentanoyl-ACP <-> NADP + 4-methyl-3-hydroxy-pentanoyl-ACP | cytosol | 1.1.1.0 | MLHPCA_02415 or MLHPCA_07715 or MLHPCA_22200 | -